A KEGG organism pathway
Organism: Elizabethkingia anophelis NUHP1 (Prokaryotes > Bacteria > Bacteroidota > Elizabethkingia)
Genes are placed on KEGG's reference pathway by orthology. The organism may not use every step.

Reaction sequence 1:
1. Pyruvate => (S)-2-Acetolactate. (S)-2-Acetolactate + CO2 <=> 2 Pyruvate (R00226, EC 2.2.1.6). Catalysed by acetolactate synthase I/II/III large subunit: BD94_3410; acetolactate synthase I/III small subunit: BD94_3409.
2. (S)-2-Acetolactate <=> 3-Hydroxy-3-methyl-2-oxobutanoic acid (R05071, EC 1.1.1.86). Catalysed by ketol-acid reductoisomerase: BD94_3408.
3. 3-Hydroxy-3-methyl-2-oxobutanoic acid => (R)-2,3-Dihydroxy-3-methylbutanoate. (R)-2,3-Dihydroxy-3-methylbutanoate + NADP+ <=> 3-Hydroxy-3-methyl-2-oxobutanoic acid + NADPH + H+ (R04440, EC 1.1.1.86). Catalysed by ketol-acid reductoisomerase: BD94_3408.
Alternative to steps 2-3: (S)-2-Acetolactate => (R)-2,3-Dihydroxy-3-methylbutanoate. (R)-2,3-Dihydroxy-3-methylbutanoate + NADP+ <=> (S)-2-Acetolactate + NADPH + H+ (R04439, EC 1.1.1.86). Catalysed by ketol-acid reductoisomerase: BD94_3408.
4. (R)-2,3-Dihydroxy-3-methylbutanoate => 3-Methyl-2-oxobutanoic acid. (R)-2,3-Dihydroxy-3-methylbutanoate <=> 3-Methyl-2-oxobutanoic acid + H2O (R04441, EC 4.2.1.9). Catalysed by dihydroxy-acid dehydratase: BD94_3411.
5. 3-Methyl-2-oxobutanoic acid <=> L-Valine. L-Valine + 2-Oxoglutarate <=> 3-Methyl-2-oxobutanoic acid + L-Glutamate (R01214, EC 2.6.1.42). Catalysed by branched-chain amino acid aminotransferase: BD94_2046.
6. New starting compound: 2-Oxobutanoate => (S)-2-Aceto-2-hydroxybutanoate. Pyruvate + 2-Oxobutanoate <=> (S)-2-Aceto-2-hydroxybutanoate + CO2 (R08648, EC 2.2.1.6). Catalysed by acetolactate synthase I/II/III large subunit: BD94_3410; acetolactate synthase I/III small subunit: BD94_3409.
7. (S)-2-Aceto-2-hydroxybutanoate <=> (R)-3-Hydroxy-3-methyl-2-oxopentanoate (R05069, EC 1.1.1.86). Catalysed by ketol-acid reductoisomerase: BD94_3408.
8. (R)-3-Hydroxy-3-methyl-2-oxopentanoate => (R)-2,3-Dihydroxy-3-methylpentanoate. (R)-2,3-Dihydroxy-3-methylpentanoate + NADP+ <=> (R)-3-Hydroxy-3-methyl-2-oxopentanoate + NADPH + H+ (R05068, EC 1.1.1.86). Catalysed by ketol-acid reductoisomerase: BD94_3408.
9. (R)-2,3-Dihydroxy-3-methylpentanoate => (S)-3-Methyl-2-oxopentanoic acid. (R)-2,3-Dihydroxy-3-methylpentanoate <=> (S)-3-Methyl-2-oxopentanoic acid + H2O (R05070, EC 4.2.1.9). Catalysed by dihydroxy-acid dehydratase: BD94_3411.
10. (S)-3-Methyl-2-oxopentanoic acid <=> L-Isoleucine. L-Isoleucine + 2-Oxoglutarate <=> (S)-3-Methyl-2-oxopentanoic acid + L-Glutamate (R02199, EC 2.6.1.42). Catalysed by branched-chain amino acid aminotransferase: BD94_2046.

Reaction sequence 2:
1. Oxaloacetate + Acetyl-CoA => Citrate. Citrate + CoA <=> Acetyl-CoA + H2O + Oxaloacetate (R00351, EC 2.3.3.1). Catalysed by citrate synthase: BD94_3630.
2. Citrate => Isocitrate. Citrate <=> cis-Aconitate + H2O (R01325, EC 4.2.1.3). Catalysed by aconitate hydratase: BD94_1843, BD94_3848. Then: Isocitrate <=> cis-Aconitate + H2O (R01900, EC 4.2.1.3). Catalysed by aconitate hydratase: BD94_1843, BD94_3848. Alternatively: Citrate <=> Isocitrate (R01324, EC 4.2.1.3). Catalysed by aconitate hydratase: BD94_1843, BD94_3848.
3. Isocitrate => 2-Oxoglutarate. Isocitrate + NADP+ <=> Oxalosuccinate + NADPH + H+ (R01899, EC 1.1.1.42). Catalysed by isocitrate dehydrogenase: BD94_2661. Then: Oxalosuccinate <=> 2-Oxoglutarate + CO2 (R00268, EC 1.1.1.42). Catalysed by isocitrate dehydrogenase: BD94_2661. Alternatively: Isocitrate + NADP+ <=> 2-Oxoglutarate + CO2 + NADPH + H+ (R00267, EC 1.1.1.42). Catalysed by isocitrate dehydrogenase: BD94_2661.

Reaction sequence 3:
1. 3-Methyl-2-oxobutanoic acid + Acetyl-CoA => alpha-Isopropylmalate. alpha-Isopropylmalate + CoA <=> Acetyl-CoA + 3-Methyl-2-oxobutanoic acid + H2O (R01213, EC 2.3.3.13). Catalysed by 2-isopropylmalate synthase: BD94_2574.
2. alpha-Isopropylmalate => (2R,3S)-3-Isopropylmalate. alpha-Isopropylmalate <=> 2-Isopropylmaleate + H2O (R03968, EC 4.2.1.33). Catalysed by 3-isopropylmalate/(R)-2-methylmalate dehydratase large subunit: BD94_2573; 3-isopropylmalate/(R)-2-methylmalate dehydratase small subunit: BD94_2572. Then: (2R,3S)-3-Isopropylmalate <=> 2-Isopropylmaleate + H2O (R04001, EC 4.2.1.33). Catalysed by 3-isopropylmalate/(R)-2-methylmalate dehydratase large subunit: BD94_2573; 3-isopropylmalate/(R)-2-methylmalate dehydratase small subunit: BD94_2572.
3. (2R,3S)-3-Isopropylmalate => 4-Methyl-2-oxopentanoate. (2R,3S)-3-Isopropylmalate + NAD+ <=> (2S)-2-Isopropyl-3-oxosuccinate + NADH + H+ (R04426, EC 1.1.1.85). Catalysed by 3-isopropylmalate dehydrogenase: BD94_2571. Then: 4-Methyl-2-oxopentanoate + CO2 <=> (2S)-2-Isopropyl-3-oxosuccinate (R01652). Non-enzymatic.

Reaction sequence 4 (genes listed for only part of it):
1. L-Glutamate => N-Acetyl-L-glutamate. Reaction R00259. No gene is listed for this step.
2. N-Acetyl-L-glutamate => N-Acetyl-L-glutamate 5-phosphate. ATP + N-Acetyl-L-glutamate <=> ADP + N-Acetyl-L-glutamate 5-phosphate (R02649, EC 2.7.2.8). Catalysed by acetylglutamate kinase: BD94_3863.
3. N-Acetyl-L-glutamate 5-phosphate => N-Acetyl-L-glutamate 5-semialdehyde. N-Acetyl-L-glutamate 5-semialdehyde + Orthophosphate + NADP+ <=> N-Acetyl-L-glutamate 5-phosphate + NADPH + H+ (R03443, EC 1.2.1.38). Catalysed by N-acetyl-gamma-glutamyl-phosphate reductase: BD94_3866.
4. N-Acetyl-L-glutamate 5-semialdehyde => N-Acetylornithine. N-Acetylornithine + 2-Oxoglutarate <=> N-Acetyl-L-glutamate 5-semialdehyde + L-Glutamate (R02283, EC 2.6.1.11). Catalysed by acetylornithine/N-succinyldiaminopimelate aminotransferase: BD94_0442, BD94_3865.
5. N-Acetylornithine => L-Ornithine. N-Acetylornithine + H2O <=> Acetate + L-Ornithine (R00669, EC 3.5.1.16). Catalysed by acetylornithine deacetylase: BD94_3862.

Reaction sequence 5 (genes listed for only part of it):
1. Pyruvate => (R)-2-Methylmalate. Reaction R07399. No gene is listed for this step.
2. (R)-2-Methylmalate => 2-Methylmaleate. (R)-2-Methylmalate <=> 2-Methylmaleate + H2O (R03896, EC 4.2.1.35). Catalysed by 3-isopropylmalate/(R)-2-methylmalate dehydratase large subunit: BD94_2573; 3-isopropylmalate/(R)-2-methylmalate dehydratase small subunit: BD94_2572.
3. 2-Methylmaleate => D-erythro-3-Methylmalate. 2-Methylmaleate + H2O <=> D-erythro-3-Methylmalate (R03898, EC 4.2.1.35). Catalysed by 3-isopropylmalate/(R)-2-methylmalate dehydratase large subunit: BD94_2573; 3-isopropylmalate/(R)-2-methylmalate dehydratase small subunit: BD94_2572.
4. D-erythro-3-Methylmalate => 2-Oxobutanoate. 2-Oxobutanoate + CO2 + NADH + H+ <=> D-erythro-3-Methylmalate + NAD+ (R00994, EC 1.1.1.85). Catalysed by 3-isopropylmalate dehydrogenase: BD94_2571.

Further reactions:
L-Aspartate => 4-Phospho-L-aspartate. ATP + L-Aspartate <=> ADP + 4-Phospho-L-aspartate (R00480, EC 2.7.2.4). Catalysed by aspartate kinase: BD94_2891, BD94_3049.
4-Phospho-L-aspartate => L-Aspartate 4-semialdehyde. L-Aspartate 4-semialdehyde + Orthophosphate + NADP+ <=> 4-Phospho-L-aspartate + NADPH + H+ (R02291, EC 1.2.1.11). Catalysed by aspartate-semialdehyde dehydrogenase: BD94_3812.
Links 2-Oxoglutarate + L-Phenylalanine and L-Glutamate + Phenylpyruvate. L-Phenylalanine + 2-Oxoglutarate <=> Phenylpyruvate + L-Glutamate (R00694, EC 2.6.1.1). Catalysed by aspartate aminotransferase: BD94_0705, BD94_2277, BD94_2625.
Links 2-Oxoglutarate + L-Tyrosine and L-Glutamate + 3-(4-Hydroxyphenyl)pyruvate. L-Tyrosine + 2-Oxoglutarate <=> 3-(4-Hydroxyphenyl)pyruvate + L-Glutamate (R00734, EC 2.6.1.1). Catalysed by aspartate aminotransferase: BD94_0705, BD94_2277, BD94_2625.
2-Oxoglutarate => Succinyl-CoA. 2-Oxoglutarate + CoA + NAD+ <=> Succinyl-CoA + CO2 + NADH + H+ (R08549, EC 1.2.1.105). Catalysed by 2-oxoglutarate dehydrogenase E1 component: BD94_1964; dihydrolipoyl dehydrogenase: BD94_0902, BD94_2409, BD94_2540; 2-oxoglutarate dehydrogenase E2 component (dihydrolipoamide succinyltransferase): BD94_1965, BD94_2464.
2-Oxoadipate => Glutaryl-CoA. 2-Oxoadipate + CoA + NAD+ <=> Glutaryl-CoA + CO2 + NADH + H+ (R01933, EC 1.2.1.-). Catalysed by dihydrolipoyl dehydrogenase: BD94_0902, BD94_2409, BD94_2540; 2-oxoglutarate dehydrogenase E2 component (dihydrolipoamide succinyltransferase): BD94_1965, BD94_2464.
Pyruvate => Acetyl-CoA. Pyruvate + CoA + NAD+ <=> Acetyl-CoA + CO2 + NADH + H+ (R00209, EC 1.2.1.104). Catalysed by pyruvate dehydrogenase E1 component subunit alpha: BD94_2013; pyruvate dehydrogenase E1 component subunit beta: BD94_0438; dihydrolipoyl dehydrogenase: BD94_0902, BD94_2409, BD94_2540; pyruvate dehydrogenase E2 component (dihydrolipoyllysine-residue acetyltransferase): BD94_2014.
(S)-2-Acetolactate => (R)-Acetoin. (S)-2-Acetolactate <=> (R)-Acetoin + CO2 (R02948, EC 4.1.1.5). Catalysed by acetolactate decarboxylase: BD94_3946.
3-Methyl-2-oxobutanoic acid => 2-Methylpropanoyl-CoA. 3-Methyl-2-oxobutanoic acid + CoA + NAD+ <=> 2-Methylpropanoyl-CoA + CO2 + NADH + H+ (R01210, EC 1.2.1.25). Catalysed by dihydrolipoyl dehydrogenase: BD94_0902, BD94_2409, BD94_2540; 2-oxoisovalerate dehydrogenase E1 component: BD94_2725.
2-Oxobutanoate <=> (S)-2-Aminobutanoate. (S)-2-Aminobutanoate + 2-Oxoglutarate <=> 2-Oxobutanoate + L-Glutamate (R10991, EC 2.6.1.42). Catalysed by branched-chain amino acid aminotransferase: BD94_2046.
(S)-3-Methyl-2-oxopentanoic acid => (S)-2-Methylbutanoyl-CoA. (S)-3-Methyl-2-oxopentanoic acid + CoA + NAD+ <=> (S)-2-Methylbutanoyl-CoA + CO2 + NADH + H+ (R03171, EC 1.2.1.25). Catalysed by dihydrolipoyl dehydrogenase: BD94_0902, BD94_2409, BD94_2540; 2-oxoisovalerate dehydrogenase E1 component: BD94_2725.
Oxaloacetate <=> L-Aspartate. L-Aspartate + 2-Oxoglutarate <=> Oxaloacetate + L-Glutamate (R00355, EC 2.6.1.1). Catalysed by aspartate aminotransferase: BD94_0705, BD94_2277, BD94_2625.
alpha-Isopropylmalate => (2R,3S)-3-Isopropylmalate. (2R,3S)-3-Isopropylmalate <=> alpha-Isopropylmalate (R10170, EC 4.2.1.33). Catalysed by 3-isopropylmalate/(R)-2-methylmalate dehydratase large subunit: BD94_2573; 3-isopropylmalate/(R)-2-methylmalate dehydratase small subunit: BD94_2572.
(2R,3S)-3-Isopropylmalate => 4-Methyl-2-oxopentanoate. (2R,3S)-3-Isopropylmalate + NAD+ <=> 4-Methyl-2-oxopentanoate + CO2 + NADH + H+ (R10052, EC 1.1.1.85). Catalysed by 3-isopropylmalate dehydrogenase: BD94_2571.
4-Methyl-2-oxopentanoate <=> L-Leucine. L-Leucine + 2-Oxoglutarate <=> 4-Methyl-2-oxopentanoate + L-Glutamate (R01090, EC 2.6.1.42). Catalysed by branched-chain amino acid aminotransferase: BD94_2046.
4-Methyl-2-oxopentanoate => 3-Methylbutanoyl-CoA. 4-Methyl-2-oxopentanoate + CoA + NAD+ <=> 3-Methylbutanoyl-CoA + CO2 + NADH + H+ (R01651, EC 1.2.1.25). Catalysed by dihydrolipoyl dehydrogenase: BD94_0902, BD94_2409, BD94_2540; 2-oxoisovalerate dehydrogenase E1 component: BD94_2725.
2-(2'-Methylthio)ethylmalic acid <=> 3-(2'-Methylthio)ethylmalic acid (R08620, EC 4.2.1.170). Catalysed by 3-isopropylmalate/(R)-2-methylmalate dehydratase large subunit: BD94_2573.
Links 2-Oxo-5-methylthiopentanoic acid and Homomethionine. 2-Oxo-5-methylthiopentanoic acid + L-Amino acid <=> Homomethionine + 2-Oxo acid (R08622, EC 2.6.1.-). Catalysed by branched-chain amino acid aminotransferase: BD94_2046.
2-(3'-Methylthio)propylmalic acid <=> 3-(3'-Methylthio)propylmalic acid (R08624, EC 4.2.1.170). Catalysed by 3-isopropylmalate/(R)-2-methylmalate dehydratase large subunit: BD94_2573.
Links 2-Oxo-6-methylthiohexanoic acid and Dihomomethionine. 2-Oxo-6-methylthiohexanoic acid + L-Amino acid <=> Dihomomethionine + 2-Oxo acid (R08626, EC 2.6.1.-). Catalysed by branched-chain amino acid aminotransferase: BD94_2046.
2-(4'-Methylthio)butylmalic acid <=> 3-(4'-Methylthio)butylmalic acid (R08628, EC 4.2.1.170). Catalysed by 3-isopropylmalate/(R)-2-methylmalate dehydratase large subunit: BD94_2573.
2-(5'-Methylthio)pentylmalic acid <=> 3-(5'-Methylthio)pentylmalic acid (R08634, EC 4.2.1.170). Catalysed by 3-isopropylmalate/(R)-2-methylmalate dehydratase large subunit: BD94_2573.
2-(6'-Methylthio)hexylmalic acid <=> 3-(6'-Methylthio)hexylmalic acid (R08641, EC 4.2.1.170). Catalysed by 3-isopropylmalate/(R)-2-methylmalate dehydratase large subunit: BD94_2573.
2-(7'-Methylthio)heptylmalic acid <=> 3-(7'-Methylthio)heptylmalic acid (R08645, EC 4.2.1.170). Catalysed by 3-isopropylmalate/(R)-2-methylmalate dehydratase large subunit: BD94_2573.

This pathway is 2-Oxocarboxylic acid metabolism - Elizabethkingia anophelis NUHP1.
KEGG pathway eao01210
Class: Pathway map

2-Oxocarboxylic acids, also called 2-oxo acids and alpha-keto acids, are the most elementary set of metabolites that includes pyruvate (2-oxopropanoate), 2-oxobutanoate, oxaloacetate (2-oxosuccinate) and 2-oxoglutarate. This diagram illustrates the architecture of chain extension and modification reaction modules for 2-oxocarboxylic acids. The chain extension module RM001 is a tricarboxylic pathway where acetyl-CoA derived carbon is used to extend the chain length by one. The chain modification modules RM002 (including RM032) and RM033, together with a reductive amination step (RC00006 or RC00036), generate basic and branched-chain amino acids, respectively. The modification module RM030 is used in the biosynthesis of glucosinolates, a class of plant secondary metabolites, for conversion to oxime followed by addition of thio-glucose moiety. Furthermore, the chain extension from 2-oxoadipate to 2-oxosuberate is followed by coenzyme B biosynthesis in methonogenic archaea.

Modules complete in this genome:
Valine/isoleucine biosynthesis, pyruvate => valine / 2-oxobutanoate => isoleucine (M00019)
Citrate cycle, first carbon oxidation, oxaloacetate => 2-oxoglutarate (M00010)
Citrate cycle, second carbon oxidation, 2-oxoglutarate => oxaloacetate (M00011)
Leucine biosynthesis, 2-oxoisovalerate => 2-oxoisocaproate (M00432)
Pyruvate oxidation, pyruvate => acetyl-CoA (M00307)
